Phenylalanine, tyrosine and tryptophan biosynthesis in Denitrobacterium detoxificans
Subsystem of 79604.0 (lanl/friendlyNets), a genome-scale metabolic model of Denitrobacterium detoxificans. It holds 21 reactions and 20 genes.
The model file names no subsystems; reactions are grouped by the subsystem or pathway that their identifiers have in BiGG, VMH, KEGG or MetaCyc, so a group may be only a fragment of its pathway.

1. ATP:shikimate 3-phosphotransferase (rxn01739_c0), EC 2.7.1.71
   Shikimate + ATP => 3-phosphoshikimate + ADP + H+  (cytosol)
   Genes: WP_066664694.1 or WP_066663756.1 or WP_066661502.1

2. Phosphoenolpyruvate:3-phosphoshikimate 5-O-(1-carboxyvinyl)-transferase (rxn02476_c0), EC 2.5.1.19
   Phosphoenolpyruvate + 3-phosphoshikimate <=> Phosphate + 5-O--1-Carboxyvinyl-3-phosphoshikimate  (cytosol)
   Genes: WP_066662317.1

3. 5-O-(1-Carboxyvinyl)-3-phosphoshikimate phosphate-lyase (chorismate-forming) (rxn01255_c0), EC 4.2.3.5
   5-O--1-Carboxyvinyl-3-phosphoshikimate => Phosphate + Chorismate  (cytosol)
   Genes: WP_066661499.1

4. Chorismate pyruvate-lyase (amino-accepting) (rxn00727_c0), EC 4.1.3.27
   Chorismate + L-Glutamine => Anthranilate + Pyruvate + L-Glutamate + H+  (cytosol)
   Genes: WP_177168514.1 and WP_066660741.1

5. N-(5-Phospho-D-ribosyl)anthranilate:pyrophosphate phosphoribosyl-transferase (rxn00791_c0), EC 2.4.2.18
   Anthranilate + PRPP => PPi + H+ + N-5-phosphoribosyl-anthranilate  (cytosol)
   Genes: WP_066660742.1

6. N-(5-Phospho-beta-D-ribosyl)anthranilate ketol-isomerase (rxn02508_c0), EC 5.3.1.24
   N-5-phosphoribosyl-anthranilate <=> 1-(2-carboxyphenylamino)-1-deoxyribulose 5-phosphate  (cytosol)
   Genes: WP_066660747.1

7. 1-(2-Carboxyphenylamino)-1-deoxy-D-ribulose-5-phosphate carboxy-lyase(cyclizing) (rxn02507_c0), EC 4.1.1.48
   H+ + 1-(2-carboxyphenylamino)-1-deoxyribulose 5-phosphate => H2O + CO2 + Indoleglycerol phosphate  (cytosol)
   Genes: WP_066660745.1

8. (1S,2R)-1-C-(indol-3-yl)glycerol 3-phosphate D-glyceraldehyde-3-phosphate-lyase (rxn01682_c0), EC 4.1.2.8, 4.2.1.20
   Indoleglycerol phosphate <=> Glyceraldehyde3-phosphate + indol  (cytosol)
   Genes: WP_066660749.1 and WP_066660751.1

9. L-serine hydro-lyase (adding indole; L-tryptophan-forming) (rxn00474_c0), EC 4.2.1.122, 4.2.1.20
   L-Serine + indol => L-Tryptophan + H2O  (cytosol)
   Genes: WP_066660749.1 and WP_066660751.1

10. Chorismate pyruvatemutase (rxn01256_c0), EC 5.4.99.5
   Chorismate => Prephenate  (cytosol)
   Genes: WP_066661338.1 or WP_066662069.1 or WP_066661338.1 or WP_240480631.1

11. Prephenate:NAD+ oxidoreductase(decarboxylating) (rxn01268_c0), EC 1.3.1.12
   Prephenate + NAD => p-hydroxyphenylpyruvate + NADH + CO2  (cytosol)
   Genes: WP_240480552.1 or WP_066662317.1

12. Prephenate:NADP+ oxidoreductase(decarboxylating) (rxn01269_c0), EC 1.3.1.13
   NADP + Prephenate => NADPH + CO2 + p-hydroxyphenylpyruvate  (cytosol)
   Genes: WP_240480552.1

13. prephenate hydro-lyase (decarboxylating; phenylpyruvate-forming) (rxn01000_c0), EC 4.2.1.51, 4.2.1.91
   H+ + Prephenate => Phenylpyruvate + H2O + CO2  (cytosol)
   Genes: WP_066661338.1 or WP_066662069.1 or WP_066661338.1 or WP_240480631.1

14. chorismate pyruvate-lyase (amino-accepting; anthranilate-forming) (rxn00726_c0), EC 4.1.3.27
   NH3 + Chorismate => H2O + Pyruvate + H+ + Anthranilate  (cytosol)
   Genes: WP_177168514.1 and WP_066660741.1

15. Shikimate:NADP+ 3-oxidoreductase (rxn01740_c0), EC 1.1.1.25, 1.1.1.282
   NADP + Shikimate <=> 3-Dehydroshikimate + NADPH + H+  (cytosol)
   Genes: WP_066660412.1

16. shikimate:NAD+ 3-oxidoreductase (rxn04662_c0), EC 1.1.1.-, 1.1.1.282
   NAD + Shikimate <=> NADH + H+ + 3-Dehydroshikimate  (cytosol)
   Genes: WP_066660412.1

17. L-quinate:NAD+ 3-oxidoreductase (rxn01363_c0), EC 1.1.1.24, 1.1.1.282
   Quinate + NAD <=> NADH + H+ + 5-Dehydroquinate  (cytosol)
   Genes: WP_066660412.1

18. 3-Dehydroquinate hydro-lyase (rxn02213_c0), EC 4.2.1.10
   5-Dehydroquinate => H2O + 3-Dehydroshikimate  (cytosol)
   Genes: WP_066660405.1

19. L-quinate:NADP+ 3-oxidoreductase (rxn04661_c0), EC 1.1.1.282
   NADP + Quinate <=> NADPH + H+ + 5-Dehydroquinate  (cytosol)
   Genes: WP_066660412.1

20. Phosphoenolpyruvate:D-erythrose-4-phosphate C-(1-carboxyvinyl)transferase (phosphate hydrolysing, 2-carboxy-2-oxoethyl-forming) (rxn01332_c0), EC 2.5.1.54, 4.1.2.15
   H2O + Phosphoenolpyruvate + D-Erythrose4-phosphate => Phosphate + DAHP  (cytosol)
   Genes: WP_066661436.1

21. 2-Dehydro-3-deoxy-D-arabino-heptonate 7-phosphate phosphate-lyase (cyclyzing) (rxn02212_c0), EC 4.2.3.4
   DAHP => 5-Dehydroquinate + Phosphate  (cytosol)
   Genes: WP_066661505.1

Genes: WP_066660749.1, WP_066660751.1, WP_066664694.1, WP_066663756.1, WP_066661502.1, WP_240480552.1, WP_066662317.1, WP_066661505.1, WP_177168514.1, WP_066660741.1, WP_066661338.1, WP_066662069.1, WP_240480631.1, WP_066660412.1, WP_066661499.1, WP_066660747.1, WP_066660742.1, WP_066660405.1, WP_066661436.1, WP_066660745.1